Cardiolipin Biosynthesis CL(a-13:0/a-21:0/i-21:0/23:0) (SMP0423680)

Organism: Mus musculus
Category: Metabolite Pathway / Metabolic

Description:
Cardiolipin (CL) is an important component of the inner mitochondrial membrane where it constitutes about 20% of the total lipid composition. It is essential for the optimal function of numerous enzymes that are involved in mitochondrial energy metabolism (Wikipedia). Cardiolipin biosynthesis occurs mainly in the mitochondria, but there also exists an alternative synthesis route for CDP-diacylglycerol that takes place in the endoplasmic reticulum. This second route may supplement this pathway. All membrane-localized enzymes are coloured dark green in the image. First, dihydroxyacetone phosphate (or glycerone phosphate) from glycolysis is used by the cytosolic enzyme glycerol-3-phosphate dehydrogenase [NAD(+)] to synthesize sn-glycerol 3-phosphate. Second, the mitochondrial outer membrane enzyme glycerol-3-phosphate acyltransferase esterifies an acyl-group to the sn-1 position of sn-glycerol 3-phosphate to form 1-acyl-sn-glycerol 3-phosphate (lysophosphatidic acid or LPA). Third, the enzyme 1-acyl-sn-glycerol-3-phosphate acyltransferase converts LPA into phosphatidic acid (PA or 1,2-diacyl-sn-glycerol 3-phosphate) by esterifying an acyl-group to the sn-2 position of the glycerol backbone. PA is then transferred to the inner mitochondrial membrane to continue cardiolipin synthesis. Fourth, magnesium-dependent phosphatidate cytidylyltransferase catalyzes the conversion of PA into CDP-diacylglycerol. Fifth, CDP-diacylglycerol--glycerol-3-phosphate 3-phosphatidyltransferase synthesizes phosphatidylglycerophosphate (PGP). Sixth, phosphatidylglycerophosphatase and protein-tyrosine phosphatase dephosphorylates PGP to form phosphatidylglycerol (PG). Last, cardiolipin synthase catalyzes the synthesis of cardiolipin by transferring a phosphatidyl group from a second CDP-diacylglycerol to PG. It requires a divalent metal cation cofactor.

Proteins:
Glycerol-3-phosphate dehydrogenase [NAD(+)], cytoplasmic (Gpd1, P13707); Glycerol-3-phosphate dehydrogenase [NAD(+)], cytoplasmic (Gpd1, Q5DTS5); 1-Acyl-sn-glycerol-3-phosphate acyltransferase epsilon (Agpat5, Q9D1E8); 1-acyl-sn-glycerol-3-phosphate acyltransferase epsilon (Agpat5, Q8CGN6); Phosphatidate cytidylyltransferase 2 (Cds2, Q99L43); Phosphatidate cytidylyltransferase 2 (Cds2, Q6NSU1); CDP-diacylglycerol--glycerol-3-phosphate 3-phosphatidyltransferase, mitochondrial (Pgs1, Q8BHF7); CDP-diacylglycerol--glycerol-3-phosphate 3-phosphatidyltransferase, mitochondrial (Pgs1, Q8R4R7); Phosphatidylglycerophosphatase and protein-tyrosine phosphatase 1 (Ptpmt1, Q66GT5); Phosphatidylglycerophosphatase and protein-tyrosine phosphatase 1 (Ptpmt1, Q9D622); Glycerol-3-phosphate acyltransferase; Cardiolipin synthase

Genes in the diagram:
Gpam, Crls1

Metabolites:
Anteisoheneicosanoyl-CoA; Anteisotridecanoyl-CoA; CDP-DG(a-13:0/a-21:0); Coenzyme A; Cytidine monophosphate; Cytidine triphosphate; Dihydroxyacetone phosphate; Glycerol 3-phosphate; Hydrogen Ion; LysoPA(a-13:0/0:0); NAD; NADH; PA(a-13:0/a-21:0); PG(16:0/16:0); PGP(a-13:0/a-21:0); Phosphate; Pyrophosphate; Water

Reactions among these elements:
1. Dihydroxyacetone phosphate + NADH => Glycerol 3-phosphate + NAD; catalysed by Glycerol-3-phosphate dehydrogenase [NAD(+)], cytoplasmic (Gpd1)
2. Anteisotridecanoyl-CoA + Glycerol 3-phosphate => Coenzyme A + LysoPA(a-13:0/0:0); catalysed by Glycerol-3-phosphate acyltransferase
3. LysoPA(a-13:0/0:0) + Anteisoheneicosanoyl-CoA => PA(a-13:0/a-21:0) + Coenzyme A; catalysed by 1-Acyl-sn-glycerol-3-phosphate acyltransferase epsilon
4. Cytidine triphosphate + PA(a-13:0/a-21:0) => Pyrophosphate + CDP-DG(a-13:0/a-21:0); catalysed by Phosphatidate cytidylyltransferase 2
5. CDP-DG(a-13:0/a-21:0) + Glycerol 3-phosphate => PGP(a-13:0/a-21:0) + Cytidine monophosphate; catalysed by CDP-diacylglycerol--glycerol-3-phosphate 3-phosphatidyltransferase, mitochondrial

References:
PMID 3027100, PMID 3755721, PMID 3015943, PMID 1721057, PMID 16682971, PMID 16141072